One subsystem of Staphylococcus_haemolyticus (RamanLab/Metabolic-Modelling-of-the-ISS-Microbiome), a genome-scale metabolic model of Staphylococcus haemolyticus: 6 reactions and 12 genes.
The model file names no subsystems; reactions are grouped by the subsystem or pathway that their identifiers have in BiGG, VMH, KEGG or MetaCyc, so a group may be only a fragment of its pathway.

1. zinc transport via ABC system, EC 3.A.1.15.-, 7.2.2.s
   H2O [cytosol] + ATP [cytosol] + Zn2+ [extracellular space] => ADP [cytosol] + Phosphate [cytosol] + Zn2+ [cytosol] + H+ [cytosol]
   Genes: AV904_RS05915

2. ferrichrome transport via ABC system
   H2O [cytosol] + ATP [cytosol] + Ferrichrome [extracellular space] => ADP [cytosol] + Phosphate [cytosol] + H+ [cytosol] + Ferrichrome [cytosol]
   Genes: (AV904_RS02220 and AV904_RS02210 and AV904_RS02225 and AV904_RS02230 and AV904_RS02215) or AV904_RS01800 or (AV904_RS08465 and AV904_RS08460) or AV904_RS08470

3. Mg2+-importing ATPase, EC 3.6.3.2
   H2O [cytosol] + ATP [cytosol] + Mg [extracellular space] => ADP [cytosol] + Phosphate [cytosol] + H+ [cytosol] + Mg [cytosol]

4. Copper-transporting ATPase, EC 3.6.3.-, 3.6.3.4
   H2O [cytosol] + ATP [cytosol] + Cu2+ [cytosol] => ADP [cytosol] + Phosphate [cytosol] + Cu2+ [extracellular space] + H+ [cytosol]
   Genes: AV904_RS12000 and AV904_RS10210

5. Mercury (Hg+2) ABC transporter
   H2O [cytosol] + ATP [cytosol] + Hg2+ [cytosol] => ADP [cytosol] + Phosphate [cytosol] + H+ [cytosol] + Hg2+ [extracellular space]
   Genes: AV904_RS12000

6. O2 transport via diffusion
   O2 [extracellular space] <=> O2 [cytosol]

Genes: AV904_RS05915, AV904_RS02220, AV904_RS02210, AV904_RS02225, AV904_RS02230, AV904_RS02215, AV904_RS01800, AV904_RS08465, AV904_RS08460, AV904_RS08470, AV904_RS12000, AV904_RS10210

Subsystem: Inorganic Ion Transport and Metabolism